Transport in Aliivibrio salmonicida (part 2 of 2)
Subsystem of Aliivibrio_salmonicida_A_A32_bc76__testmultiplegenomes_RAST_fbamodel_SEED_model (TheMEMOLab/SalmonMicrobialGenomeAtlas_SMGA), a genome-scale metabolic model of Aliivibrio salmonicida. It holds 143 reactions and 206 genes.
The model file names no subsystems; reactions are grouped by the subsystem or pathway that their identifiers have in BiGG, VMH, KEGG or MetaCyc, so a group may be only a fragment of its pathway.

reaction | equation | compartment | EC | gene rule | PMID
rxn10155_c0: L-asparate transport via proton symport (3 H) | L-Aspartate [extracellular_0] + 3 H+ [extracellular_0] -> L-Aspartate [cytosol_0] + 3 H+ [cytosol_0] | several | - | Aliivibrio_salmonicida_A_A32_bc76__testmultiplegenomes.RAST.CDS.2330 or Aliivibrio_salmonicida_A_A32_bc76__testmultiplegenomes.RAST.CDS.2622 | -
rxn05496_c0: L-alanine transport in via proton symport | L-Alanine [extracellular_0] + H+ [extracellular_0] <-> L-Alanine [cytosol_0] + H+ [cytosol_0] | several | - | Aliivibrio_salmonicida_A_A32_bc76__testmultiplegenomes.RAST.CDS.2382 or Aliivibrio_salmonicida_A_A32_bc76__testmultiplegenomes.RAST.CDS.2323 | -
rxn12848_c0: Gly-Cys ABC transporters | H2O [cytosol_0] + ATP [cytosol_0] + Gly-Cys [extracellular_0] -> ADP [cytosol_0] + Phosphate [cytosol_0] + H+ [cytosol_0] + Gly-Cys [cytosol_0] | several | 3.A.1.5.- | Aliivibrio_salmonicida_A_A32_bc76__testmultiplegenomes.RAST.CDS.986 or Aliivibrio_salmonicida_A_A32_bc76__testmultiplegenomes.RAST.CDS.987 | -
rxn05163_c0: putrescine transport via ABC system | H2O [cytosol_0] + ATP [cytosol_0] + Putrescine [extracellular_0] -> ADP [cytosol_0] + Phosphate [cytosol_0] + H+ [cytosol_0] + Putrescine [cytosol_0] | several | 3.6.3.31 | Aliivibrio_salmonicida_A_A32_bc76__testmultiplegenomes.RAST.CDS.1421 or (Aliivibrio_salmonicida_A_A32_bc76__testmultiplegenomes.RAST.CDS.1420 or Aliivibrio_salmonicida_A_A32_bc76__testmultiplegenomes.RAST.CDS.1419) or (Aliivibrio_salmonicida_A_A32_bc76__testmultiplegenomes.RAST.CDS.4023 or Aliivibrio_salmonicida_A_A32_bc76__testmultiplegenomes.RAST.CDS.1423) or Aliivibrio_salmonicida_A_A32_bc76__testmultiplegenomes.RAST.CDS.1422 | -
rxn05202_c0: Xanthine ion-coupled transport | H+ [extracellular_0] + XAN [extracellular_0] <-> H+ [cytosol_0] + XAN [cytosol_0] | several | 2.A.40.-.- | Aliivibrio_salmonicida_A_A32_bc76__testmultiplegenomes.RAST.CDS.107 or Aliivibrio_salmonicida_A_A32_bc76__testmultiplegenomes.RAST.CDS.107 | -
rxn09182_c0: 3-phenylpropionate transport via proton symport, reversible (periplasm) | H+ [extracellular_0] + Phenylpropanoate [extracellular_0] <-> H+ [cytosol_0] + Phenylpropanoate [cytosol_0] | several | - | Aliivibrio_salmonicida_A_A32_bc76__testmultiplegenomes.RAST.CDS.2640 | -
rxn05608_c0: ATP phosphohydrolase disaccharide importing | H2O [cytosol_0] + ATP [cytosol_0] + Amylotriose [extracellular_0] -> ADP [cytosol_0] + Phosphate [cytosol_0] + H+ [cytosol_0] + Amylotriose [cytosol_0] | several | 3.6.3.18 | Aliivibrio_salmonicida_A_A32_bc76__testmultiplegenomes.RAST.CDS.2992 or (Aliivibrio_salmonicida_A_A32_bc76__testmultiplegenomes.RAST.CDS.2999 or Aliivibrio_salmonicida_A_A32_bc76__testmultiplegenomes.RAST.CDS.3018) | -
rxn05148_c0: Heme transport via ABC system | H2O [cytosol_0] + ATP [cytosol_0] + Heme [extracellular_0] -> ADP [cytosol_0] + Phosphate [cytosol_0] + Heme [cytosol_0] + H+ [cytosol_0] | several | - | Aliivibrio_salmonicida_A_A32_bc76__testmultiplegenomes.RAST.CDS.2102 or Aliivibrio_salmonicida_A_A32_bc76__testmultiplegenomes.RAST.CDS.2101 or Aliivibrio_salmonicida_A_A32_bc76__testmultiplegenomes.RAST.CDS.2103 or Aliivibrio_salmonicida_A_A32_bc76__testmultiplegenomes.RAST.CDS.2100 | -
rxn05494_c0: D alanine transport via proton symport | H+ [extracellular_0] + D-Alanine [extracellular_0] <-> H+ [cytosol_0] + D-Alanine [cytosol_0] | several | 2.A.3.1.- | Aliivibrio_salmonicida_A_A32_bc76__testmultiplegenomes.RAST.CDS.2382 or Aliivibrio_salmonicida_A_A32_bc76__testmultiplegenomes.RAST.CDS.2323 | -
rxn05527_c0: cytosine transport in via proton symport | H+ [extracellular_0] + Cytosine [extracellular_0] <-> H+ [cytosol_0] + Cytosine [cytosol_0] | several | - | Aliivibrio_salmonicida_A_A32_bc76__testmultiplegenomes.RAST.CDS.515 | -
rxn08475_c0: iron (II) transport via diffusion (extracellular to periplasm) | Fe2+ [cytosol_0] <-> Fe2+ [extracellular_0] | several | - | Aliivibrio_salmonicida_A_A32_bc76__testmultiplegenomes.RAST.CDS.1981 | -
rxn05170_c0: Maltose-ABC transport | H2O [cytosol_0] + ATP [cytosol_0] + Maltose [extracellular_0] -> ADP [cytosol_0] + Phosphate [cytosol_0] + H+ [cytosol_0] + Maltose [cytosol_0] | several | 3.6.3.18, 3.6.3.19, 3.A.1.1.- | (Aliivibrio_salmonicida_A_A32_bc76__testmultiplegenomes.RAST.CDS.3002 or Aliivibrio_salmonicida_A_A32_bc76__testmultiplegenomes.RAST.CDS.3673 or Aliivibrio_salmonicida_A_A32_bc76__testmultiplegenomes.RAST.CDS.3019) or Aliivibrio_salmonicida_A_A32_bc76__testmultiplegenomes.RAST.CDS.4024 or Aliivibrio_salmonicida_A_A32_bc76__testmultiplegenomes.RAST.CDS.2992 or (Aliivibrio_salmonicida_A_A32_bc76__testmultiplegenomes.RAST.CDS.3020 or Aliivibrio_salmonicida_A_A32_bc76__testmultiplegenomes.RAST.CDS.3001) or Aliivibrio_salmonicida_A_A32_bc76__testmultiplegenomes.RAST.CDS.4025 or (Aliivibrio_salmonicida_A_A32_bc76__testmultiplegenomes.RAST.CDS.3018 or Aliivibrio_salmonicida_A_A32_bc76__testmultiplegenomes.RAST.CDS.2999) or (Aliivibrio_salmonicida_A_A32_bc76__testmultiplegenomes.RAST.CDS.3000 or Aliivibrio_salmonicida_A_A32_bc76__testmultiplegenomes.RAST.CDS.3021) | -
rxn05181_c0: Glycine betaine transport via ABC system | H2O [cytosol_0] + ATP [cytosol_0] + BET [extracellular_0] -> ADP [cytosol_0] + Phosphate [cytosol_0] + H+ [cytosol_0] + BET [cytosol_0] | several | 3.A.1.12.- | (Aliivibrio_salmonicida_A_A32_bc76__testmultiplegenomes.RAST.CDS.3831 or Aliivibrio_salmonicida_A_A32_bc76__testmultiplegenomes.RAST.CDS.4077) or Aliivibrio_salmonicida_A_A32_bc76__testmultiplegenomes.RAST.CDS.670 or Aliivibrio_salmonicida_A_A32_bc76__testmultiplegenomes.RAST.CDS.3829 or Aliivibrio_salmonicida_A_A32_bc76__testmultiplegenomes.RAST.CDS.3830 | -
rxn05579_c0: Glycine betaine transport via proton symport reversible | H+ [extracellular_0] + BET [extracellular_0] <-> H+ [cytosol_0] + BET [cytosol_0] | several | 2.A.1.6.- | Aliivibrio_salmonicida_A_A32_bc76__testmultiplegenomes.RAST.CDS.690 or Aliivibrio_salmonicida_A_A32_bc76__testmultiplegenomes.RAST.CDS.1639 | -
rxn05215_c0: Alanine Sodium symporter | L-Alanine [extracellular_0] + Na+ [extracellular_0] -> L-Alanine [cytosol_0] + Na+ [cytosol_0] | several | - | Aliivibrio_salmonicida_A_A32_bc76__testmultiplegenomes.RAST.CDS.2323 or Aliivibrio_salmonicida_A_A32_bc76__testmultiplegenomes.RAST.CDS.2382 | -
rxn05153_c0: sulfate transporting ATPase | H2O [cytosol_0] + ATP [cytosol_0] + Sulfate [extracellular_0] -> ADP [cytosol_0] + Phosphate [cytosol_0] + Sulfate [cytosol_0] + H+ [cytosol_0] | several | 3.6.3.25 | Aliivibrio_salmonicida_A_A32_bc76__testmultiplegenomes.RAST.CDS.2176 | -
rxn05195_c0: ATP phosphohydrolase ferric ion transporting | H2O [cytosol_0] + ATP [cytosol_0] + fe3 [extracellular_0] -> ADP [cytosol_0] + Phosphate [cytosol_0] + H+ [cytosol_0] + fe3 [cytosol_0] | several | 3.6.3.30, 7.2.2.e | unknown gene | -
rxn10163_c0: Tetradecanoate transport via proton symport | H+ [extracellular_0] + Myristic acid [extracellular_0] <-> H+ [cytosol_0] + Myristic acid [cytosol_0] | several | - | Aliivibrio_salmonicida_A_A32_bc76__testmultiplegenomes.RAST.CDS.2091 or Aliivibrio_salmonicida_A_A32_bc76__testmultiplegenomes.RAST.CDS.1055 or Aliivibrio_salmonicida_A_A32_bc76__testmultiplegenomes.RAST.CDS.3641 or Aliivibrio_salmonicida_A_A32_bc76__testmultiplegenomes.RAST.CDS.2092 | -
rxn08241_c0: cobalt (Co+2) transport via diffusion (extracellular to periplasm) | Co2+ [cytosol_0] <-> Co2+ [extracellular_0] | several | - | Aliivibrio_salmonicida_A_A32_bc76__testmultiplegenomes.RAST.CDS.3692 | -
rxn05613_c0: L-methionine S-oxide transport via ABC system | H2O [cytosol_0] + ATP [cytosol_0] + L-Methionine S-oxide [extracellular_0] -> ADP [cytosol_0] + Phosphate [cytosol_0] + H+ [cytosol_0] + L-Methionine S-oxide [cytosol_0] | several | - | Aliivibrio_salmonicida_A_A32_bc76__testmultiplegenomes.RAST.CDS.677 and (Aliivibrio_salmonicida_A_A32_bc76__testmultiplegenomes.RAST.CDS.4096 or Aliivibrio_salmonicida_A_A32_bc76__testmultiplegenomes.RAST.CDS.4098) and Aliivibrio_salmonicida_A_A32_bc76__testmultiplegenomes.RAST.CDS.678 | -
rxn08715_c0: Mercury (Hg+2) ABC transporter (periplasm) | H2O [cytosol_0] + ATP [cytosol_0] + Hg2+ [cytosol_0] -> ADP [cytosol_0] + Phosphate [cytosol_0] + H+ [cytosol_0] + Hg2+ [extracellular_0] | several | - | Aliivibrio_salmonicida_A_A32_bc76__testmultiplegenomes.RAST.CDS.789 or Aliivibrio_salmonicida_A_A32_bc76__testmultiplegenomes.RAST.CDS.1075 | -
rxn05154_c0: ATP phosphohydrolase polar amino acid importing | H2O [cytosol_0] + ATP [cytosol_0] + L-Arginine [extracellular_0] -> ADP [cytosol_0] + Phosphate [cytosol_0] + L-Arginine [cytosol_0] + H+ [cytosol_0] | several | 3.6.3.21, 3.A.1.3.- | Aliivibrio_salmonicida_A_A32_bc76__testmultiplegenomes.RAST.CDS.993 or Aliivibrio_salmonicida_A_A32_bc76__testmultiplegenomes.RAST.CDS.996 | -
rxn05303_c0: ARGt2 | H+ [extracellular_0] + L-Arginine [extracellular_0] <-> H+ [cytosol_0] + L-Arginine [cytosol_0] | several | - | unknown gene | -
rxn05160_c0: monosaccharide transporting ATPase | H2O [cytosol_0] + ATP [cytosol_0] + D-Ribose [extracellular_0] -> ADP [cytosol_0] + Phosphate [cytosol_0] + H+ [cytosol_0] + D-Ribose [cytosol_0] | several | 3.6.3.17 | Aliivibrio_salmonicida_A_A32_bc76__testmultiplegenomes.RAST.CDS.1233 or Aliivibrio_salmonicida_A_A32_bc76__testmultiplegenomes.RAST.CDS.1232 or Aliivibrio_salmonicida_A_A32_bc76__testmultiplegenomes.RAST.CDS.1235 or Aliivibrio_salmonicida_A_A32_bc76__testmultiplegenomes.RAST.CDS.1234 | -
rxn05201_c0: Hypoxanthine ion-coupled transport | H+ [extracellular_0] + HYXN [extracellular_0] <-> H+ [cytosol_0] + HYXN [cytosol_0] | several | - | Aliivibrio_salmonicida_A_A32_bc76__testmultiplegenomes.RAST.CDS.3855 | -
rxn08869_c0: maltohexaose transport via ABC system (periplasm) | H2O [cytosol_0] + ATP [cytosol_0] + Maltohexaose [extracellular_0] -> ADP [cytosol_0] + Phosphate [cytosol_0] + H+ [cytosol_0] + Maltohexaose [cytosol_0] | several | - | Aliivibrio_salmonicida_A_A32_bc76__testmultiplegenomes.RAST.CDS.2992 or (Aliivibrio_salmonicida_A_A32_bc76__testmultiplegenomes.RAST.CDS.3018 or Aliivibrio_salmonicida_A_A32_bc76__testmultiplegenomes.RAST.CDS.2999) | -
rxn05301_c0: TYRt6 | H+ [extracellular_0] + L-Tyrosine [extracellular_0] <-> H+ [cytosol_0] + L-Tyrosine [cytosol_0] | several | 2.A.3.1.- | Aliivibrio_salmonicida_A_A32_bc76__testmultiplegenomes.RAST.CDS.1584 or Aliivibrio_salmonicida_A_A32_bc76__testmultiplegenomes.RAST.CDS.1559 or Aliivibrio_salmonicida_A_A32_bc76__testmultiplegenomes.RAST.CDS.1585 | -
rxn05596_c0: potassium transport out via proton antiport | H+ [extracellular_0] + K+ [cytosol_0] -> H+ [cytosol_0] + K+ [extracellular_0] | several | 2.A.37.-.- | Aliivibrio_salmonicida_A_A32_bc76__testmultiplegenomes.RAST.CDS.188 or Aliivibrio_salmonicida_A_A32_bc76__testmultiplegenomes.RAST.CDS.187 | -
rxn05187_c0: Vitamin ABC transport | H2O [cytosol_0] + ATP [cytosol_0] + Vitamin B12 [extracellular_0] -> ADP [cytosol_0] + Phosphate [cytosol_0] + H+ [cytosol_0] + Vitamin B12 [cytosol_0] | several | - | Aliivibrio_salmonicida_A_A32_bc76__testmultiplegenomes.RAST.CDS.3697 | -
rxn08213_c0: choline transport via proton symport (periplasm) | H+ [extracellular_0] + Choline [extracellular_0] <-> H+ [cytosol_0] + Choline [cytosol_0] | several | - | (Aliivibrio_salmonicida_A_A32_bc76__testmultiplegenomes.RAST.CDS.1636 or Aliivibrio_salmonicida_A_A32_bc76__testmultiplegenomes.RAST.CDS.2771 or Aliivibrio_salmonicida_A_A32_bc76__testmultiplegenomes.RAST.CDS.3562) or (Aliivibrio_salmonicida_A_A32_bc76__testmultiplegenomes.RAST.CDS.1639 or Aliivibrio_salmonicida_A_A32_bc76__testmultiplegenomes.RAST.CDS.690) | -
rxn05197_c0: Uracil permease | H+ [extracellular_0] + Uracil [extracellular_0] <-> H+ [cytosol_0] + Uracil [cytosol_0] | several | 2.A.40.-.- | Aliivibrio_salmonicida_A_A32_bc76__testmultiplegenomes.RAST.CDS.2213 or Aliivibrio_salmonicida_A_A32_bc76__testmultiplegenomes.RAST.CDS.2213 | -
rxn10161_c0: Octadecanoate transport via proton symport | H+ [extracellular_0] + ocdca [extracellular_0] <-> H+ [cytosol_0] + ocdca [cytosol_0] | several | - | Aliivibrio_salmonicida_A_A32_bc76__testmultiplegenomes.RAST.CDS.2092 or Aliivibrio_salmonicida_A_A32_bc76__testmultiplegenomes.RAST.CDS.3641 or Aliivibrio_salmonicida_A_A32_bc76__testmultiplegenomes.RAST.CDS.1055 or Aliivibrio_salmonicida_A_A32_bc76__testmultiplegenomes.RAST.CDS.2091 | -
rxn10570_c0: Methanol diffusion | Methanol [extracellular_0] <-> Methanol [cytosol_0] | several | - | unknown gene | -
rxn05206_c0: Potassium uptake | K+ [cytosol_0] -> K+ [extracellular_0] | several | 1.A.1.-.- | Aliivibrio_salmonicida_A_A32_bc76__testmultiplegenomes.RAST.CDS.1481 or Aliivibrio_salmonicida_A_A32_bc76__testmultiplegenomes.RAST.CDS.1221 or Aliivibrio_salmonicida_A_A32_bc76__testmultiplegenomes.RAST.CDS.1220 or Aliivibrio_salmonicida_A_A32_bc76__testmultiplegenomes.RAST.CDS.1059 or Aliivibrio_salmonicida_A_A32_bc76__testmultiplegenomes.RAST.CDS.4018 | -
rxn05177_c0: thiamine transport via ABC system | H2O [cytosol_0] + ATP [cytosol_0] + Thiamin [extracellular_0] -> ADP [cytosol_0] + Phosphate [cytosol_0] + H+ [cytosol_0] + Thiamin [cytosol_0] | several | 7.6.2.p | Aliivibrio_salmonicida_A_A32_bc76__testmultiplegenomes.RAST.CDS.235 and Aliivibrio_salmonicida_A_A32_bc76__testmultiplegenomes.RAST.CDS.233 and Aliivibrio_salmonicida_A_A32_bc76__testmultiplegenomes.RAST.CDS.234 | -
rxn09657_c0: Thiamine transporter | Thiamin [extracellular_0] + H+ [extracellular_0] <-> Thiamin [cytosol_0] + H+ [cytosol_0] | several | - | unknown gene | -
rxn05605_c0: Maltose permease MAL31 | H+ [extracellular_0] + L-Malate [extracellular_0] <-> H+ [cytosol_0] + L-Malate [cytosol_0] | several | 2.A.56.-.- | Aliivibrio_salmonicida_A_A32_bc76__testmultiplegenomes.RAST.CDS.2330 or Aliivibrio_salmonicida_A_A32_bc76__testmultiplegenomes.RAST.CDS.2622 | -
rxn10188_c0: Fucose 1-phosphate transport via phosphate antiport | 2 Phosphate [cytosol_0] + L-Fucose 1-phosphate [extracellular_0] <-> 2 Phosphate [extracellular_0] + L-Fucose 1-phosphate [cytosol_0] | several | - | Aliivibrio_salmonicida_A_A32_bc76__testmultiplegenomes.RAST.CDS.3919 | -
rxn30453_c0: 2-Aminoethylphosphonate transport via ABC system | H2O [cytosol_0] + ATP [cytosol_0] + Ciliatine [extracellular_0] -> ADP [cytosol_0] + Phosphate [cytosol_0] + H+ [cytosol_0] + Ciliatine [cytosol_0] | several | - | Aliivibrio_salmonicida_A_A32_bc76__testmultiplegenomes.RAST.CDS.2865 or Aliivibrio_salmonicida_A_A32_bc76__testmultiplegenomes.RAST.CDS.2864 or (Aliivibrio_salmonicida_A_A32_bc76__testmultiplegenomes.RAST.CDS.2863 or Aliivibrio_salmonicida_A_A32_bc76__testmultiplegenomes.RAST.CDS.2862) | -
rxn18486_c0: ATP phosphohydrolase (disaccharide-importing) | H2O [cytosol_0] + ATP [cytosol_0] + Chitobiose [extracellular_0] -> ADP [cytosol_0] + Phosphate [cytosol_0] + H+ [cytosol_0] + Chitobiose [cytosol_0] | several | 3.6.3.18 | Aliivibrio_salmonicida_A_A32_bc76__testmultiplegenomes.RAST.CDS.2416 or Aliivibrio_salmonicida_A_A32_bc76__testmultiplegenomes.RAST.CDS.2412 or Aliivibrio_salmonicida_A_A32_bc76__testmultiplegenomes.RAST.CDS.2413 or Aliivibrio_salmonicida_A_A32_bc76__testmultiplegenomes.RAST.CDS.2415 or Aliivibrio_salmonicida_A_A32_bc76__testmultiplegenomes.RAST.CDS.2414 | -
rxn08070_c0: Adenosylcobalamin transport via ABC system (periplasm) | H2O [cytosol_0] + ATP [cytosol_0] + Calomide [extracellular_0] -> ADP [cytosol_0] + Phosphate [cytosol_0] + H+ [cytosol_0] + Calomide [cytosol_0] | several | 3.6.3.33 | Aliivibrio_salmonicida_A_A32_bc76__testmultiplegenomes.RAST.CDS.3697 | -
rxn08098_c0: D-alanyl-D-alanine (DalaDala) transport via ABC system (periplasm) | H2O [cytosol_0] + ATP [cytosol_0] + Ala-Ala [extracellular_0] -> ADP [cytosol_0] + Phosphate [cytosol_0] + H+ [cytosol_0] + Ala-Ala [cytosol_0] | several | 3.6.3.23 | Aliivibrio_salmonicida_A_A32_bc76__testmultiplegenomes.RAST.CDS.2772 or Aliivibrio_salmonicida_A_A32_bc76__testmultiplegenomes.RAST.CDS.2774 or Aliivibrio_salmonicida_A_A32_bc76__testmultiplegenomes.RAST.CDS.2775 | -
rxn08233_c0: Chlorideproton antiport | H+ [cytosol_0] + 2 Cl- [extracellular_0] <-> H+ [extracellular_0] + 2 Cl- [cytosol_0] | several | - | Aliivibrio_salmonicida_A_A32_bc76__testmultiplegenomes.RAST.CDS.2074 or Aliivibrio_salmonicida_A_A32_bc76__testmultiplegenomes.RAST.CDS.2073 | -
rxn05508_c0: L-asparagine transport in via proton symport | L-Asparagine [extracellular_0] + H+ [extracellular_0] <-> H+ [cytosol_0] + L-Asparagine [cytosol_0] | several | - | unknown gene | -
rxn12666_c0: Pyridoxal transport | Pyridoxal [extracellular_0] <-> Pyridoxal [cytosol_0] | several | - | unknown gene | -
rxn05255_c0: folate transport via proton simport | H+ [extracellular_0] + Folate [extracellular_0] <-> H+ [cytosol_0] + Folate [cytosol_0] | several | - | unknown gene | -
rxn05306_c0: PHEt6 | H+ [extracellular_0] + L-Phenylalanine [extracellular_0] <-> L-Phenylalanine [cytosol_0] + H+ [cytosol_0] | several | 2.A.3.1.- | unknown gene | -
rxn05645_c0: riboflavin transport in via proton symport | H+ [extracellular_0] + Riboflavin [extracellular_0] <-> H+ [cytosol_0] + Riboflavin [cytosol_0] | several | - | unknown gene | -
rxn05243_c0: Branched chain amino acid:H+ symporter (Leucine) | H+ [extracellular_0] + L-Leucine [extracellular_0] <-> H+ [cytosol_0] + L-Leucine [cytosol_0] | several | - | unknown gene | -
rxn09693_c0: Biotin uptake | BIOT [extracellular_0] + H+ [extracellular_0] <-> H+ [cytosol_0] + BIOT [cytosol_0] | several | - | unknown gene | -
rxn05669_c0: L-valine transport in via proton symport | L-Valine [extracellular_0] + H+ [extracellular_0] <-> H+ [cytosol_0] + L-Valine [cytosol_0] | several | - | unknown gene | -
rxn09690_c0: L-cysteine reversible transport via proton symport | L-Cysteine [extracellular_0] + H+ [extracellular_0] <-> L-Cysteine [cytosol_0] + H+ [cytosol_0] | several | - | unknown gene | -
rxn09696_c0: S adenosylmethionine permease SAM3 | H+ [extracellular_0] + S-Adenosyl-L-methionine [extracellular_0] <-> S-Adenosyl-L-methionine [cytosol_0] + H+ [cytosol_0] | several | - | unknown gene | -
rxn09678_c0: L-glutamine reversible transport via proton symport | H+ [extracellular_0] + L-Glutamine [extracellular_0] <-> H+ [cytosol_0] + L-Glutamine [cytosol_0] | several | - | unknown gene | -
rxn05310_c0: Nicotinate transport Plasma membrane | Niacin [extracellular_0] <-> Niacin [cytosol_0] | several | - | unknown gene | -
rxn05244_c0: Branched chain amino acid:H+ symporter (Isoleucine) | H+ [extracellular_0] + L-Isoleucine [extracellular_0] <-> L-Isoleucine [cytosol_0] + H+ [cytosol_0] | several | - | unknown gene | -
rxn05582_c0: glycine transport in/out via proton symport | H+ [extracellular_0] + Glycine [extracellular_0] <-> Glycine [cytosol_0] + H+ [cytosol_0] | several | 2.A.3.1.- | unknown gene | -
rxn05663_c0: L-tryptophan transport in via proton symport | H+ [extracellular_0] + L-Tryptophan [extracellular_0] <-> L-Tryptophan [cytosol_0] + H+ [cytosol_0] | several | 2.A.3.1.- | unknown gene | -
rxn05308_c0: Pantothenate reversible transport via proton symport | PAN [extracellular_0] + H+ [extracellular_0] <-> H+ [cytosol_0] + PAN [cytosol_0] | several | - | unknown gene | -
rxn05300_c0: THRt2 | H+ [extracellular_0] + L-Threonine [extracellular_0] <-> L-Threonine [cytosol_0] + H+ [cytosol_0] | several | - | unknown gene | -
rxn05618_c0: manganese transport in via proton symport | Mn2+ [extracellular_0] + H+ [extracellular_0] -> H+ [cytosol_0] + Mn2+ [cytosol_0] | several | 2.A.55.-.- | unknown gene | -
rxn10114_c0: formate dehydrogenase (quinone-8: 2 protons) | Formate [cytosol_0] + 3 H+ [cytosol_0] + Ubiquinone-8 [cytosol_0] -> CO2 [cytosol_0] + 2 H+ [extracellular_0] + Ubiquinol-8 [cytosol_0] | several | 1.2.2.1 | Aliivibrio_salmonicida_A_A32_bc76__testmultiplegenomes.RAST.CDS.1336 | -
rxn05528_c0: Copper transporting ATPase | H2O [cytosol_0] + ATP [cytosol_0] + Cu2+ [cytosol_0] -> ADP [cytosol_0] + Phosphate [cytosol_0] + Cu2+ [extracellular_0] + H+ [cytosol_0] | several | 3.6.3.-, 3.6.3.4, 3.A.3.-.- | Aliivibrio_salmonicida_A_A32_bc76__testmultiplegenomes.RAST.CDS.1075 or Aliivibrio_salmonicida_A_A32_bc76__testmultiplegenomes.RAST.CDS.789 or Aliivibrio_salmonicida_A_A32_bc76__testmultiplegenomes.RAST.CDS.1433 | -
rxn10481_c0: Copper transport via ABC system | H2O [cytosol_0] + ATP [cytosol_0] + Cu2+ [extracellular_0] -> ADP [cytosol_0] + Phosphate [cytosol_0] + Cu2+ [cytosol_0] + H+ [cytosol_0] | several | - | Aliivibrio_salmonicida_A_A32_bc76__testmultiplegenomes.RAST.CDS.789 or Aliivibrio_salmonicida_A_A32_bc76__testmultiplegenomes.RAST.CDS.1433 or Aliivibrio_salmonicida_A_A32_bc76__testmultiplegenomes.RAST.CDS.1075 | -
rxn05559_c0: formate transport in via proton symport | Formate [extracellular_0] + H+ [extracellular_0] <-> Formate [cytosol_0] + H+ [cytosol_0] | several | - | Aliivibrio_salmonicida_A_A32_bc76__testmultiplegenomes.RAST.CDS.992 | -
rxn27362_c0: TRANS-RXN-213.ce | Formate [cytosol_0] + Oxalate [extracellular_0] <-> Formate [extracellular_0] + Oxalate [cytosol_0] | several | - | Aliivibrio_salmonicida_A_A32_bc76__testmultiplegenomes.RAST.CDS.3274 | -
rxn05221_c0: Na plus Proline L symporter | L-Proline [extracellular_0] + Na+ [extracellular_0] <-> L-Proline [cytosol_0] + Na+ [cytosol_0] | several | - | Aliivibrio_salmonicida_A_A32_bc76__testmultiplegenomes.RAST.CDS.2856 | -
rxn05638_c0: L-proline transport in via proton symport | L-Proline [cytosol_0] + H+ [cytosol_0] -> L-Proline [extracellular_0] + H+ [extracellular_0] | several | - | unknown gene | -
rxn05165_c0: nonpolar amino acid transporting ATPase | H2O [cytosol_0] + ATP [cytosol_0] + L-Proline [extracellular_0] -> ADP [cytosol_0] + Phosphate [cytosol_0] + H+ [cytosol_0] + L-Proline [cytosol_0] | several | 3.6.3.22 | Aliivibrio_salmonicida_A_A32_bc76__testmultiplegenomes.RAST.CDS.670 or Aliivibrio_salmonicida_A_A32_bc76__testmultiplegenomes.RAST.CDS.3829 or Aliivibrio_salmonicida_A_A32_bc76__testmultiplegenomes.RAST.CDS.3830 or (Aliivibrio_salmonicida_A_A32_bc76__testmultiplegenomes.RAST.CDS.3831 or Aliivibrio_salmonicida_A_A32_bc76__testmultiplegenomes.RAST.CDS.4077) | -
rxn08187_c0: Lysine/Cadaverine antiporter (periplasm) | L-Lysine [extracellular_0] + H+ [extracellular_0] + Cadaverine [cytosol_0] <-> L-Lysine [cytosol_0] + H+ [cytosol_0] + Cadaverine [extracellular_0] | several | - | Aliivibrio_salmonicida_A_A32_bc76__testmultiplegenomes.RAST.CDS.2322 | -
rxn05305_c0: L lysine transport out via proton antiport reversible | L-Lysine [cytosol_0] + H+ [extracellular_0] <-> L-Lysine [extracellular_0] + H+ [cytosol_0] | several | - | Aliivibrio_salmonicida_A_A32_bc76__testmultiplegenomes.RAST.CDS.1219 or Aliivibrio_salmonicida_A_A32_bc76__testmultiplegenomes.RAST.CDS.4157 or Aliivibrio_salmonicida_A_A32_bc76__testmultiplegenomes.RAST.CDS.2873 or Aliivibrio_salmonicida_A_A32_bc76__testmultiplegenomes.RAST.CDS.4013 or Aliivibrio_salmonicida_A_A32_bc76__testmultiplegenomes.RAST.CDS.1694 or Aliivibrio_salmonicida_A_A32_bc76__testmultiplegenomes.RAST.CDS.3070 | -
rxn05151_c0: ATP phosphohydrolase polar amino acid importing | H2O [cytosol_0] + ATP [cytosol_0] + L-Lysine [extracellular_0] -> ADP [cytosol_0] + Phosphate [cytosol_0] + L-Lysine [cytosol_0] + H+ [cytosol_0] | several | 3.6.3.21 | (Aliivibrio_salmonicida_A_A32_bc76__testmultiplegenomes.RAST.CDS.995 or Aliivibrio_salmonicida_A_A32_bc76__testmultiplegenomes.RAST.CDS.994) or Aliivibrio_salmonicida_A_A32_bc76__testmultiplegenomes.RAST.CDS.997 | -
rxn05298_c0: Na plus glutamate symport | L-Glutamate [extracellular_0] + Na+ [extracellular_0] <-> L-Glutamate [cytosol_0] + Na+ [cytosol_0] | several | - | Aliivibrio_salmonicida_A_A32_bc76__testmultiplegenomes.RAST.CDS.3197 or Aliivibrio_salmonicida_A_A32_bc76__testmultiplegenomes.RAST.CDS.1768 or Aliivibrio_salmonicida_A_A32_bc76__testmultiplegenomes.RAST.CDS.3969 or Aliivibrio_salmonicida_A_A32_bc76__testmultiplegenomes.RAST.CDS.3199 or Aliivibrio_salmonicida_A_A32_bc76__testmultiplegenomes.RAST.CDS.1597 or Aliivibrio_salmonicida_A_A32_bc76__testmultiplegenomes.RAST.CDS.3198 | -
rxn05297_c0: GLUt2 | L-Glutamate [cytosol_0] + H+ [cytosol_0] -> L-Glutamate [extracellular_0] + H+ [extracellular_0] | several | - | Aliivibrio_salmonicida_A_A32_bc76__testmultiplegenomes.RAST.CDS.1768 or Aliivibrio_salmonicida_A_A32_bc76__testmultiplegenomes.RAST.CDS.1637 or Aliivibrio_salmonicida_A_A32_bc76__testmultiplegenomes.RAST.CDS.1597 | -
rxn05175_c0: spermidine transport via ABC system | H2O [cytosol_0] + ATP [cytosol_0] + Spermidine [extracellular_0] -> ADP [cytosol_0] + Phosphate [cytosol_0] + H+ [cytosol_0] + Spermidine [cytosol_0] | several | 3.6.3.31 | Aliivibrio_salmonicida_A_A32_bc76__testmultiplegenomes.RAST.CDS.1421 or (Aliivibrio_salmonicida_A_A32_bc76__testmultiplegenomes.RAST.CDS.1420 or Aliivibrio_salmonicida_A_A32_bc76__testmultiplegenomes.RAST.CDS.1419) or (Aliivibrio_salmonicida_A_A32_bc76__testmultiplegenomes.RAST.CDS.4023 or Aliivibrio_salmonicida_A_A32_bc76__testmultiplegenomes.RAST.CDS.1423) or Aliivibrio_salmonicida_A_A32_bc76__testmultiplegenomes.RAST.CDS.1422 | -
rxn05652_c0: spermidine transport in via proton antiport | Spermidine [cytosol_0] + H+ [extracellular_0] <-> Spermidine [extracellular_0] + H+ [cytosol_0] | several | - | unknown gene | -
rxn08924_c0: Mg2 plus importing ATPase | H2O [cytosol_0] + ATP [cytosol_0] + Mg [extracellular_0] -> ADP [cytosol_0] + Phosphate [cytosol_0] + H+ [cytosol_0] + Mg [cytosol_0] | several | 3.6.3.2, 7.2.2.m | unknown gene | -
rxn05616_c0: magnesium transport in/out via permease (no H+) | Mg [cytosol_0] <-> Mg [extracellular_0] | several | 1.A.35.-.- | Aliivibrio_salmonicida_A_A32_bc76__testmultiplegenomes.RAST.CDS.3692 | -